Diaphorobacter-nitroreducens (paromita98/RECONSTRUCTION-OF-GENOME-SCALE-METABOLIC-MODEL): purine deoxyribonucleosides degradation II
Organism: Diaphorobacter nitroreducens
13 reactions and 2 genes.

reaction | equation | compartment | EC | gene rule | PMID
rxn01137_c0: Adenosine aminohydrolase | H2O + H+ + Adenosine -> NH3 + Inosine | cytosol | 3.5.4.4 | - | -
rxn01358_c0: inosine:phosphate alpha-D-ribosyltransferase | Phosphate + Inosine <-> Ribose 1-phosphate + HYXN | cytosol | 2.4.2.1 | NZ_CP016278_1_1260045_1259230 or NZ_CP016278_1_556002_555688 | -
rxn01985_c0: Deoxyinosine:orthophosphate ribosyltransferase | Phosphate + Deoxyinosine <-> HYXN + deoxyribose-1-phosphate | cytosol | 2.4.2.1 | NZ_CP016278_1_1260045_1259230 or NZ_CP016278_1_556002_555688 | -
rxn01446_c0: Deoxyguanosine:orthophosphate ribosyltransferase | Phosphate + Deoxyguanosine <-> Guanine + deoxyribose-1-phosphate | cytosol | 2.4.2.1 | NZ_CP016278_1_1260045_1259230 or NZ_CP016278_1_556002_555688 | -
rxn01548_c0: guanosine:phosphate alpha-D-ribosyltransferase | Phosphate + Guanosine <-> Ribose 1-phosphate + Guanine | cytosol | 2.4.2.1 | NZ_CP016278_1_1260045_1259230 or NZ_CP016278_1_556002_555688 | -
rxn01138_c0: Adenosine:phosphate alpha-D-ribosyltransferase | Phosphate + Adenosine <-> Adenine + Ribose 1-phosphate | cytosol | 2.4.2.1 | NZ_CP016278_1_1260045_1259230 or NZ_CP016278_1_556002_555688 | -
rxn01859_c0: Deoxyadenosine:orthophosphate ribosyltransferase | Phosphate + Deoxyadenosine <-> Adenine + deoxyribose-1-phosphate | cytosol | 2.4.2.1 | NZ_CP016278_1_1260045_1259230 or NZ_CP016278_1_556002_555688 | -
rxn01799_c0: deoxyuridine:orthophosphate 2-deoxy-D-ribosyltransferase | Phosphate + Deoxyuridine <-> Uracil + deoxyribose-1-phosphate | cytosol | 2.4.2.1 | NZ_CP016278_1_1260045_1259230 or NZ_CP016278_1_556002_555688 | -
rxn01684_c0: purine-nucleoside:phosphate ribosyltransferase | Phosphate + Nebularine <-> Ribose 1-phosphate + Purine | cytosol | 2.4.2.1 | NZ_CP016278_1_1260045_1259230 or NZ_CP016278_1_556002_555688 | -
rxn01646_c0: N-Ribosylnicotinamide:orthophosphate ribosyltransferase | Phosphate + N-Ribosylnicotinamide -> H+ + Nicotinamide + Ribose 1-phosphate | cytosol | 2.4.2.1 | NZ_CP016278_1_1260045_1259230 or NZ_CP016278_1_556002_555688 | -
rxn01647_c0: Nicotinate D-ribonucleoside:orthophosphate ribosyltransferase | Phosphate + Nicotinate D-ribonucleoside -> H+ + Ribose 1-phosphate + Niacin | cytosol | 2.4.2.1 | NZ_CP016278_1_1260045_1259230 or NZ_CP016278_1_556002_555688 | -
rxn01649_c0: Xanthosine:orthophosphate ribosyltransferase | Phosphate + Xanthosine -> Ribose 1-phosphate + XAN | cytosol | 2.4.2.1 | NZ_CP016278_1_1260045_1259230 or NZ_CP016278_1_556002_555688 | -
rxn01858_c0: Deoxyadenosine aminohydrolase | H2O + H+ + Deoxyadenosine -> NH3 + Deoxyinosine | cytosol | 3.5.4.4 | - | -

Genes: NZ_CP016278_1_1260045_1259230, NZ_CP016278_1_556002_555688